KBase model GCF_000284415.1: Folate biosynthesis
Organism: Pararhodospirillum photometricum DSM 122
13 reactions and 9 genes.
The model file names no subsystems; reactions are grouped by the subsystem or pathway that their identifiers have in BiGG, VMH, KEGG or MetaCyc, so a group may be only a fragment of its pathway.

1. chorismate:L-glutamine aminotransferase (rxn01257_c0), EC 2.6.1.85
   L-Glutamine + Chorismate <=> L-Glutamate + ADC  (cytosol)
   Genes: RSPPHO_RS13920 or RSPPHO_RS03045
   KEGG R01716

2. 7,8-dihydropteroate:L-glutamate ligase (ADP-forming) (rxn01603_c0), EC 6.3.2.12, 6.3.2.17
   ATP + L-Glutamate + Dihydropteroate => ADP + Phosphate + H+ + Dihydrofolate  (cytosol)
   Genes: RSPPHO_RS12375
   KEGG R02237

3. Tetrahydrofolate:L-glutamate gamma-ligase (ADP-forming) (rxn00689_c0), EC 6.3.2.17
   ATP + L-Glutamate + Tetrahydrofolate => ADP + Phosphate + H+ + THF-L-glutamate  (cytosol)
   Genes: RSPPHO_RS12375
   KEGG R00942

4. 4-amino-4-deoxychorismate pyruvate-lyase (rxn03841_c0), EC 4.1.3.38
   ADC => Pyruvate + H+ + ABEE  (cytosol)
   KEGG R05553

5. 2-amino-4-hydroxy-6-hydroxymethyl-7,8-dihydropteridine-diphosphate:4-aminobenzoate 2-amino-4-hydroxydihydropteridine-6-methenyltransferase (rxn02201_c0), EC 2.5.1.15
   ABEE + 2-Amino-4-hydroxy-6-hydroxymethyl-7-8-dihydropteridinediphosphate => PPi + H+ + Dihydropteroate  (cytosol)
   Genes: RSPPHO_RS16665
   KEGG R03067

6. 2-amino-4-hydroxy-6-hydroxymethyl-7,8-dihydropteridine:4-aminobenzoate 2-amino-4-hydroxydihydropteridine-6-methenyltransferase (rxn02200_c0), EC 2.5.1.15
   ABEE + 6-hydroxymethyl dihydropterin <=> H2O + Dihydropteroate  (cytosol)
   Genes: RSPPHO_RS16665
   KEGG R03066

7. GTP 8,9-hydrolase (rxn00302_c0), EC 3.5.4.16
   H2O + GTP => Formamidopyrimidine nucleoside triphosphate  (cytosol)
   Genes: RSPPHO_RS06240
   KEGG R00428

8. formamidopyrimidine nucleoside triphosphate amidohydrolase (rxn03419_c0), EC 3.5.4.16
   H2O + Formamidopyrimidine nucleoside triphosphate <=> Formate + H+ + 2,5-Diaminopyrimidine nucleoside triphosphate  (cytosol)
   Genes: RSPPHO_RS06240
   KEGG R05046

9. 2,5-Diaminopyrimidine nucleoside triphosphate mutase (rxn03421_c0), EC 3.5.4.16
   2,5-Diaminopyrimidine nucleoside triphosphate <=> 2,5-Diamino-6-(5'-triphosphoryl-3',4'-trihydroxy-2'-oxopentyl)- amino-4-oxopyrimidine  (cytosol)
   Genes: RSPPHO_RS06240
   KEGG R05048

10. 2-Amino-4-hydroxy-6-(erythro-1,2,3-trihydroxypropyl) dihydropteridine triphosphate hydrolase (rxn03174_c0), EC 3.5.4.16
   2,5-Diamino-6-(5'-triphosphoryl-3',4'-trihydroxy-2'-oxopentyl)- amino-4-oxopyrimidine => H2O + 7,8-Dihydroneopterin 3'-triphosphate  (cytosol)
   Genes: RSPPHO_RS06240
   KEGG R04639

11. 2-Amino-4-hydroxy-6-(erythro-1,2,3-trihydroxypropyl) dihydropteridine triphosphate phosphohydrolase (alkaline optimum) (rxn03167_c0), EC 3.1.3.1
   3 H2O + 7,8-Dihydroneopterin 3'-triphosphate => 3 Phosphate + 3 H+ + Dihydroneopterin  (cytosol)
   Genes: RSPPHO_RS04350 and RSPPHO_RS12360
   KEGG R04620

12. 2-amino-4-hydroxy-6-(D-erythro-1,2,3-trihydroxypropyl)-7,8-dihydropteridine glycolaldehyde-lyase (rxn02504_c0), EC 4.1.2.25
   Dihydroneopterin <=> Glycolaldehyde + 6-hydroxymethyl dihydropterin  (cytosol)
   Genes: RSPPHO_RS11945
   KEGG R03504

13. ATP:2-amino-4-hydroxy-6-hydroxymethyl-7,8-dihydropteridine 6'-pyrophosphotransferase (rxn02503_c0), EC 2.7.6.3
   ATP + 6-hydroxymethyl dihydropterin <=> AMP + H+ + 2-Amino-4-hydroxy-6-hydroxymethyl-7-8-dihydropteridinediphosphate  (cytosol)
   Genes: RSPPHO_RS05465
   KEGG R03503